Path2Models BMID000000141962: Arginine and proline metabolism
Organism: Rothia mucilaginosa (strain DY-18)
41 reactions and 41 genes.
The model assigns no subsystems; reactions are grouped by the KEGG pathway of their KEGG reaction, so a group may be only a fragment of its pathway. Arrows are two-way because the pipeline did not curate directions.

reaction | equation | compartment | EC | gene rule | PMID
MNXR32767_i: L-Glutamate:ammonia ligase (ADP-forming) | H(+) + L-glutamine zwitterion + ADP + phosphate <-> NH4(+) + ATP + L-glutamate | intracellular | 6.3.1.2 | RMDY18_07210 or RMDY18_13210 or RMDY18_09070 or MetaCyc_GH63_710_MONOMER or MetaCyc_GH63_877_MONOMER or MetaCyc_GH63_1298_MONOMER | -
MNXR32818_i: L-glutamate:NAD+ oxidoreductase (deaminating) | H2O + NAD(+) + L-glutamate <-> H(+) + NADH(2-) + NH4(+) + 2-oxoglutarate | intracellular | 1.4.1.2, 1.4.1.3, 1.4.1.4 | RMDY18_00540 or MetaCyc_GH63_57_MONOMER | -
MNXR33333_i: L-Glutamate:NADP+ oxidoreductase (deaminating) | H2O + NADP(+) + L-glutamate <-> H(+) + NH4(+) + 2-oxoglutarate + NADPH | intracellular | 1.4.1.13, 1.4.1.2, 1.4.1.3, 1.4.1.4 | RMDY18_00540 or MetaCyc_GH63_1799_MONOMER | -
MNXR30610_i: N2-Acetyl-L-ornithine:2-oxoglutarate aminotransferase | 2-oxoglutarate + N(2)-acetyl-L-ornithine zwitterion <-> 2-acetamido-5-oxopentanoate + L-glutamate | intracellular | 2.6.1.11 | MetaCyc_GH63_1117_MONOMER or MetaCyc_GH63_1613_MONOMER | -
MNXR571_i: N-acetyl-L-glutamate-5-semialdehyde:NADP+ 5-oxidoreductase (phosphrylating) | H(+) + N-acetyl-L-gamma-glutamyl phosphate(3-) + NADPH <-> 2-acetamido-5-oxopentanoate + NADP(+) + phosphate | intracellular | 1.2.1.38 | MetaCyc_GH63_1264_MONOMER | -
MNXR32829_i: (S)-1-pyrroline-5-carboxylate:NADP+ oxidoreductase | 2 H2O + (S)-1-pyrroline-5-carboxylate + NADP(+) <-> H(+) + NADPH + L-glutamate | intracellular | 1.5.1.12 | RMDY18_13780 | -
MNXR32746_i: L-Glutamine amidohydrolase | H2O + L-glutamine zwitterion <-> NH4(+) + L-glutamate | intracellular | 1.4.1.13, 1.4.7.1, 3.5.1.2, 3.5.1.38, 4.3.3.6, 6.3.5.4, 6.3.5.5 | RMDY18_09070 or RMDY18_07210 or RMDY18_13210 or MetaCyc_GH63_97_MONOMER or MetaCyc_GH63_895_MONOMER or MetaCyc_GH63_975_MONOMER or MetaCyc_GH63_976_MONOMER or MetaCyc_GH63_1663_MONOMER or MetaCyc_GH63_1799_MONOMER | -
MNXR32068_i: (S)-1-pyrroline-5-carboxylate:NAD+ oxidoreductase | 2 H2O + (S)-1-pyrroline-5-carboxylate + NAD(+) <-> H(+) + NADH(2-) + L-glutamate | intracellular | 1.5.1.-, 1.5.1.12 | RMDY18_13780 | -
MNXR32297_i: L-Glutamate 5-semialdehyde:NAD+ oxidoreductase | H2O + L-glutamic 5-semialdehyde zwitterion + NAD(+) <-> 2 H(+) + NADH(2-) + L-glutamate | intracellular | 1.5.1.12 | RMDY18_13780 | -
MNXR33559_i: N2-Acetyl-L-ornithine:L-glutamate N-acetyltransferase | L-ornithinium(1+) + N-acetyl-L-glutamate(2-) <-> N(2)-acetyl-L-ornithine zwitterion + L-glutamate | intracellular | 2.3.1.35 | RMDY18_00440 or MetaCyc_GH63_1087_MONOMER | -
MNXR437_i: N2-Acetyl-L-ornithine amidohydrolase | H2O + N(2)-acetyl-L-ornithine zwitterion <-> L-ornithinium(1+) + acetate | intracellular | 3.5.1.14, 3.5.1.16 | RMDY18_00440 or MetaCyc_GH63_47_MONOMER or MetaCyc_GH63_601_MONOMER or MetaCyc_GH63_959_MONOMER or MetaCyc_GH63_1033_MONOMER or MetaCyc_GH63_1223_MONOMER | -
MNXR3985_i: L-ornithine ammonia-lyase (cyclizing; L-proline-forming) | L-ornithinium(1+) <-> L-proline + NH4(+) | intracellular | 4.3.1.12 | RMDY18_00780 or MetaCyc_GH63_78_MONOMER or MetaCyc_GH63_666_MONOMER | -
MNXR6370_i: Carbon-dioxide:ammonia ligase (ADP-forming,carbamate-phosphorylating) | 3 H(+) + carbamoyl phosphate(2-) + 2 ADP + phosphate <-> CO(2) + NH4(+) + H2O + 2 ATP | intracellular | 6.3.4.16 | MetaCyc_GH63_975_MONOMER or MetaCyc_GH63_976_MONOMER or MetaCyc_GH63_1663_MONOMER | -
MNXR484_i: S-adenosyl-L-methionine carboxy-lyase [(5-deoxy-5-adenosyl)(3-aminopropyl)methylsulfonium-forming] | H(+) + S-adenosyl-L-methionine <-> CO(2) + S-adenosylmethioninaminium | intracellular | 4.1.1.50 | MetaCyc_GH63_379_MONOMER | -
MNXR4892_i: S-adenosylmethioninamine:putrescine 3-aminopropyltransferase | H(+) + spermidine(3+) + 5'-S-methyl-5'-thioadenosine <-> putrescine + S-adenosylmethioninaminium | intracellular | 2.5.1.16 | MetaCyc_GH63_106_MONOMER or MetaCyc_GH63_207_MONOMER or MetaCyc_GH63_928_MONOMER | -
MNXR558_i: Agmatine amidinohydrolase | H2O + agmatinium(2+) <-> urea + putrescine | intracellular | 3.5.3.11 | MetaCyc_GH63_778_MONOMER | -
MNXR2848_i: 4-Guanidinobutanoate amidinohydrolase | urea + 4-aminobutanoate <-> 4-guanidinobutanoic acid zwitterion + H2O | intracellular | 3.5.3.7 | - | -
MNXR55041_i: 4-Guanidinobutanamide amidohydrolase | H2O + 4-guanidiniumylbutanamide(1+) <-> 4-guanidinobutanoic acid zwitterion + NH4(+) | intracellular | 3.5.1.4 | MetaCyc_GH63_1249_MONOMER | -
MNXR780_i: L-Arginine amidinohydrolase | H2O + L-argininium(1+) <-> L-ornithinium(1+) + urea | intracellular | 3.5.3.1 | MetaCyc_GH63_778_MONOMER | -
MNXR3940_i: Carbamoyl-phosphate:L-ornithine carbamoyltransferase | H(+) + L-citrulline zwitterion + phosphate <-> L-ornithinium(1+) + carbamoyl phosphate(2-) | intracellular | 2.1.3.3 | MetaCyc_GH63_971_MONOMER | -
MNXR32762_i: L-Ornithine:2-oxo-acid aminotransferase | L-ornithinium(1+) + 2-oxoglutarate <-> L-glutamic 5-semialdehyde zwitterion + L-glutamate | intracellular | 2.6.1.13 | - | -
MNXR2454_i: L-glutamate-5-semialdehyde:NADP+ 5-oxidoreductase (phosphorylating) | H(+) + L-gamma-glutamyl phosphate(2-) + NADPH <-> L-glutamic 5-semialdehyde zwitterion + NADP(+) + phosphate | intracellular | 1.2.1.41 | - | -
MNXR2453_i: R03314 | H(+) + H2O + (S)-1-pyrroline-5-carboxylate <-> L-glutamic 5-semialdehyde zwitterion | intracellular | - | - | -
MNXR55820_i: L-Proline:NADP+ 5-oxidoreductase | 2 H(+) + (S)-1-pyrroline-5-carboxylate + NADPH <-> L-proline + NADP(+) | intracellular | 1.5.1.2 | RMDY18_03520 or RMDY18_13780 or MetaCyc_GH63_351_MONOMER | -
MNXR3012_i: trans-4-Hydroxy-L-proline:NADP+ 5-oxidoreductase | H(+) + H(+) + NADPH + 1-pyrroline-3-hydroxy-5-carboxylate <-> NADP(+) + trans-4-hydroxy-L-proline zwitterion | intracellular | 1.5.1.12, 1.5.1.2 | RMDY18_03520 | -
MNXR3011_i: trans-4-Hydroxy-L-proline:NAD+ 5-oxidoreductase | H(+) + H(+) + NADH(2-) + 1-pyrroline-3-hydroxy-5-carboxylate <-> NAD(+) + trans-4-hydroxy-L-proline zwitterion | intracellular | 1.5.1.12, 1.5.1.2 | RMDY18_03520 | -
MNXR59472_i: trans-4-Hydroxy-L-proline:(acceptor) oxidoreductase | H(+) + FADH2 + 1-pyrroline-3-hydroxy-5-carboxylate <-> trans-4-hydroxy-L-proline zwitterion + FAD | intracellular | 1.5.-.-, 1.5.1.12, 1.5.99.8 | RMDY18_03520 | -
MNXR4062_i: L-Proline:NAD+ 5-oxidoreductase | H(+) + H(+) + NADH(2-) + (S)-1-pyrroline-5-carboxylate <-> L-proline + NAD(+) | intracellular | 1.5.1.2, 1.5.99.8 | RMDY18_03520 or RMDY18_13780 | -
MNXR26532_i: L-1-Pyrroline-3-hydroxy-5-carboxylate:NAD+ oxidoreductase | 2 H2O + NAD(+) + 1-pyrroline-3-hydroxy-5-carboxylate <-> H(+) + NADH(2-) + 4-hydroxy-L-glutamate(1-) | intracellular | 1.5.1.-, 1.5.1.12 | RMDY18_13780 | -
MNXR26535_i: L-1-Pyrroline-3-hydroxy-5-carboxylate:NADP+ oxidoreductase | 2 H2O + NADP(+) + 1-pyrroline-3-hydroxy-5-carboxylate <-> H(+) + 4-hydroxy-L-glutamate(1-) + NADPH | intracellular | 1.5.1.12 | RMDY18_13780 | -
MNXR54919_i: L-erythro-4-Hydroxyglutamate:NAD+ oxidoreductase | H2O + L-4-hydroxyglutamate semialdehyde + NAD(+) <-> 2 H(+) + NADH(2-) + 4-hydroxy-L-glutamate(1-) | intracellular | 1.5.1.12, 1.5.99.8 | RMDY18_13780 | -
MNXR3689_i: N4-Acetylaminobutanal:NAD+ oxidoreductase | 2 H(+) + NADH(2-) + 4-acetamidobutanoate <-> 4-acetamidobutanal + H2O + NAD(+) | intracellular | 1.2.1.3 | MetaCyc_GH63_86_MONOMER or MetaCyc_GH63_1196_MONOMER or MetaCyc_GH63_1354_MONOMER | -
MNXR56693_i: L-proline:(acceptor) oxidoreductase | H(+) + AH2 + (S)-1-pyrroline-5-carboxylate <-> L-proline + an oxidized electron acceptor | intracellular | 1.5.99.8 | RMDY18_13780 or RMDY18_03520 | -
MNXR32778_i: ATP:L-glutamate 5-phosphotransferase | ATP + L-glutamate <-> L-gamma-glutamyl phosphate(2-) + ADP | intracellular | 2.7.2.11 | MetaCyc_GH63_1667_MONOMER | -
MNXR30582_i: acetyl-CoA:L-glutamate N-acetyltransferase | H(+) + CoA + N-acetyl-L-glutamate(2-) <-> acetyl-CoA(4-) + L-glutamate | intracellular | 2.1.4.1, 2.3.1.1 | MetaCyc_GH63_1087_MONOMER | -
MNXR5599_i: L-Arginine:oxygen 2-oxidoreductase (decarboxylating) | dioxygen + L-argininium(1+) <-> CO(2) + H2O + 4-guanidiniumylbutanamide(1+) | intracellular | 1.13.12.1 | - | -
MNXR778_i: L-arginine carboxy-lyase (agmatine-forming) | H(+) + L-argininium(1+) <-> CO(2) + agmatinium(2+) | intracellular | 4.1.1.19 | - | -
MNXR8886_i: N-acetyl-L-citrulline amidohydrolase | H2O + N-acetyl-L-citrullinate <-> L-citrulline zwitterion + acetate | intracellular | 3.5.1.16, 3.5.1.- | RMDY18_00440 or MetaCyc_GH63_47_MONOMER or MetaCyc_GH63_601_MONOMER or MetaCyc_GH63_959_MONOMER or MetaCyc_GH63_1033_MONOMER or MetaCyc_GH63_1223_MONOMER | -
MNXR783_i: L-Citrulline:L-aspartate ligase (AMP-forming) | H(+) + diphosphate(3-) + AMP + (N(omega)-L-arginino)succinate(1-) <-> L-citrulline zwitterion + ATP + L-aspartate(1-) | intracellular | 6.3.4.5 | - | -
MNXR782_i: 2-(Nomega-L-arginino)succinate arginine-lyase (fumarate-forming) | L-argininium(1+) + fumarate(2-) <-> (N(omega)-L-arginino)succinate(1-) | intracellular | 4.3.2.1 | - | -
MNXR382_i: ATP:N-acetyl-L-glutamate 5-phosphotransferase | ATP + N-acetyl-L-glutamate(2-) <-> N-acetyl-L-gamma-glutamyl phosphate(3-) + ADP | intracellular | 2.7.2.8 | - | -

Genes: RMDY18_00540, MetaCyc_GH63_57_MONOMER, RMDY18_07210, RMDY18_13210, RMDY18_09070, MetaCyc_GH63_710_MONOMER, MetaCyc_GH63_877_MONOMER, MetaCyc_GH63_1298_MONOMER, MetaCyc_GH63_97_MONOMER, MetaCyc_GH63_895_MONOMER, MetaCyc_GH63_975_MONOMER, MetaCyc_GH63_976_MONOMER, MetaCyc_GH63_1663_MONOMER, MetaCyc_GH63_1799_MONOMER, RMDY18_13780, RMDY18_00440, MetaCyc_GH63_47_MONOMER, MetaCyc_GH63_601_MONOMER, MetaCyc_GH63_959_MONOMER, MetaCyc_GH63_1033_MONOMER, MetaCyc_GH63_1223_MONOMER, RMDY18_03520, MetaCyc_GH63_351_MONOMER, RMDY18_00780, MetaCyc_GH63_78_MONOMER, MetaCyc_GH63_666_MONOMER, MetaCyc_GH63_1087_MONOMER, MetaCyc_GH63_379_MONOMER, MetaCyc_GH63_86_MONOMER, MetaCyc_GH63_1196_MONOMER, MetaCyc_GH63_1354_MONOMER, MetaCyc_GH63_971_MONOMER, MetaCyc_GH63_1667_MONOMER, MetaCyc_GH63_778_MONOMER, MetaCyc_GH63_1117_MONOMER, MetaCyc_GH63_1613_MONOMER, MetaCyc_GH63_106_MONOMER, MetaCyc_GH63_207_MONOMER, MetaCyc_GH63_928_MONOMER, MetaCyc_GH63_1264_MONOMER, MetaCyc_GH63_1249_MONOMER